One subsystem of SRR9220156.asm1 (Gibbons-Lab/2021_microbiome_course_data), a genome-scale metabolic model of an organism or community that the file does not name: 150 reactions and 117 genes.
The model file names no subsystems; reactions are grouped by the subsystem or pathway that their identifiers have in BiGG, VMH, KEGG or MetaCyc, so a group may be only a fragment of its pathway.

reaction | equation | compartment | EC | gene rule | PMID
2',3'-cyclic-nucleotide phosphodiesterase (UMP) (periplasm) | 2',3'-Cyclic UMP + H2O => 3 UMP + H+ | periplasm | 3.1.4.16 | k141_24_17 | -
3'-nucleotidase (UMP) (periplasm) | 3 UMP + H2O => Phosphate + Uridine | periplasm | 3.1.3.6 | k141_224_35 or k141_24_17 | -
2',3'-cyclic-nucleotide phosphodiesterase (CMP) (periplasm) | 2',3'-Cyclic CMP + H2O => 3 CMP + H+ | periplasm | 3.1.4.16 | k141_24_17 | -
3'-nucleotidase (CMP) (periplasm) | 3 CMP + H2O => Cytidine + Phosphate | periplasm | 3.1.3.6 | k141_224_35 or k141_24_17 or k141_59_57 | -
2',3'-cyclic-nucleotide phosphodiesterase (AMP) (periplasm) | 2',3'-Cyclic AMP + H2O => 3 AMP + H+ | periplasm | 3.1.4.16 | k141_24_17 | -
3'-nucleotidase (AMP) (periplasm) | 3 AMP + H2O => Adenosine + Phosphate | periplasm | 3.1.3.6 | k141_224_35 or k141_24_17 or k141_59_57 | -
2',3'-cyclic-nucleotide phosphodiesterase (GMP) (periplasm) | 2',3'-Cyclic GMP + H2O => Guanosine 3 phosphate + H+ | periplasm | 3.1.4.16 | k141_24_17 | -
3'-nucleotidase (GMP) (periplasm) | Guanosine 3 phosphate + H2O => Guanosine + Phosphate | periplasm | 3.1.3.6 | k141_224_35 or k141_24_17 | -
Adenylate kinase | AMP + ATP <=> 2 ADP | cytosol | 2.7.4.3 | k141_243_6 | -
Adentylate kinase (GTP) | AMP + GTP <=> ADP + GDP | cytosol | 2.7.4.10, 2.7.4.4 | k141_243_6 | -
Adenylate cyclase | ATP => CAMP + Diphosphate | cytosol | 4.6.1.1 | k141_123_39 or k141_142_24 | -
3',5'-cyclic-nucleotide phosphodiesterase | CAMP + H2O => AMP + H+ | cytosol | 3.1.4.17, 3.1.4.53 | k141_168_21 or k141_246_32 or k141_53_44 | -
AMP nucleosidase | AMP + H2O => Adenine + Alpha-D-Ribose 5-phosphate | cytosol | 3.2.2.4 | k141_78_25 | -
Adenine deaminase | Adenine + H2O + H+ => Hypoxanthine + Ammonium | cytosol | 3.5.4.2 | k141_142_20 | -
Hypoxanthine dehydrogenase | H2O + Hypoxanthine + NAD+ => H+ + NADH + Xanthine | cytosol | 1.17.1.4 | k141_226_5 or k141_226_6 or k141_226_7 or (k141_226_5 and k141_226_6) or (k141_226_5 and k141_226_7) or (k141_226_5 and k141_226_6 and k141_226_7) | -
Purine-nucleoside phosphorylase (Xanthosine) | Phosphate + Xanthosine <=> Alpha-D-Ribose 1-phosphate + Xanthine | cytosol | 2.4.2.-, 2.4.2.1 | k141_141_28 or k141_282_4 | -
Purine-nucleoside phosphorylase (Adenosine) | Adenosine + Phosphate <=> Adenine + Alpha-D-Ribose 1-phosphate | cytosol | 2.4.2.1 | k141_141_28 or k141_282_4 | -
Adenine phosphoribosyltransferase | Adenine + 5-Phospho-alpha-D-ribose 1-diphosphate => AMP + Diphosphate | cytosol | 2.4.2.7, 2.4.2.8 | k141_243_11 or k141_278_12 | -
Purine-nucleoside phosphorylase (Deoxyadenosine) | Deoxyadenosine + Phosphate <=> 2-Deoxy-D-ribose 1-phosphate + Adenine | cytosol | 2.4.2.1 | k141_141_28 or k141_282_4 | -
Deoxyuridine phosphorylase | Deoxyuridine + Phosphate <=> 2-Deoxy-D-ribose 1-phosphate + Uracil | cytosol | 2.4.2.1, 2.4.2.2, 2.4.2.3, 2.4.2.4 | k141_123_72 or k141_141_28 or k141_141_30 or k141_282_4 | -
Purine-nucleoside phosphorylase (Deoxyguanosine) | Deoxyguanosine + Phosphate <=> 2-Deoxy-D-ribose 1-phosphate + Guanine | cytosol | 2.4.2.1, 2.4.2.4 | k141_141_28 or k141_282_4 | -
Purine-nucleoside phosphorylase (Deoxyinosine) | Deoxyinosine + Phosphate <=> 2-Deoxy-D-ribose 1-phosphate + Hypoxanthine | cytosol | 2.4.2.1, 2.4.2.4 | k141_141_28 or k141_282_4 | -
Thymidine phosphorylase | Phosphate + Thymidine <=> 2-Deoxy-D-ribose 1-phosphate + Thymine | cytosol | 2.4.2.2, 2.4.2.4 | k141_141_30 or k141_282_4 | -
Hypoxanthine phosphoribosyltransferase (Hypoxanthine) | Hypoxanthine + 5-Phospho-alpha-D-ribose 1-diphosphate => IMP + Diphosphate | cytosol | 2.4.2.8 | k141_272_23 or k141_278_12 | -
5'-nucleotidase (IMP) | H2O + IMP => Inosine + Phosphate | cytosol | 3.1.3.5, 3.1.3.99 | k141_200_3 or k141_211_56 or k141_59_57 or k141_9_46 | -
Inosine hydrolase | H2O + Inosine => Hypoxanthine + D-Ribose | cytosol | 3.2.2.1, 3.2.2.2, 3.2.2.8 | k141_201_30 or k141_241_15 or k141_285_81 | -
Purine-nucleoside phosphorylase (Inosine) | Inosine + Phosphate <=> Hypoxanthine + Alpha-D-Ribose 1-phosphate | cytosol | 2.4.2.1, 2.4.2.15 | k141_141_28 or k141_282_4 | -
Purine-nucleoside phosphorylase (Guanosine) | Guanosine + Phosphate <=> Guanine + Alpha-D-Ribose 1-phosphate | cytosol | 2.4.2.1, 2.4.2.15 | k141_141_28 or k141_282_4 | -
Guanine deaminase | Guanine + H2O + H+ => Ammonium + Xanthine | cytosol | 3.5.4.3 | k141_286_40 | -
Xanthine dehydrogenase | H2O + NAD+ + Xanthine => H+ + NADH + Urate | cytosol | 1.17.1.4 | k141_226_6 or k141_226_7 or (k141_226_5 and k141_226_6) or (k141_226_5 and k141_226_7) or (k141_226_5 and k141_226_6 and k141_226_7) | -
Xanthine phosphoribosyltransferase | 5-Phospho-alpha-D-ribose 1-diphosphate + Xanthine => Diphosphate + Xanthosine 5'-phosphate | cytosol | 2.4.2.22, 2.4.2.8 | k141_272_23 or k141_278_12 | -
5'-nucleotidase (XMP) | H2O + Xanthosine 5'-phosphate => Phosphate + Xanthosine | cytosol | 3.1.3.5 | k141_200_3 or k141_24_17 or k141_59_57 or k141_9_46 | -
Xanthosine hydrolase | H2O + Xanthosine => D-Ribose + Xanthine | cytosol | 3.2.2.1 | k141_201_30 or k141_241_15 or k141_285_81 | -
Guanine phosphoribosyltransferase | Guanine + 5-Phospho-alpha-D-ribose 1-diphosphate => GMP + Diphosphate | cytosol | 2.4.2.22, 2.4.2.7, 2.4.2.8 | k141_243_11 or k141_272_23 or k141_278_12 | -
Guanylate kinase (GMP:ATP) | ATP + GMP <=> ADP + GDP | cytosol | 2.7.4.8 | k141_287_17 | -
5'-nucleotidase (GMP) | GMP + H2O => Guanosine + Phosphate | cytosol | 3.1.3.5 | k141_200_3 or k141_211_56 or k141_241_29 or k141_24_17 or k141_36_3 or k141_59_57 or k141_9_46 | -
Guanosine kinase | ATP + Guanosine => ADP + GMP + H+ | cytosol | 2.7.1.73 | k141_243_3 | -
Pyrimidine-nucleoside phosphorylase (uracil) | Phosphate + Uridine <=> Alpha-D-Ribose 1-phosphate + Uracil | cytosol | 2.4.2.2, 2.4.2.3 | k141_123_72 or k141_141_30 | -
Dihydrouracil dehydrogenase (NAD) | 5,6-dihydrouracil + NAD+ <=> H+ + NADH + Uracil | cytosol | 1.3.1.1 | k141_201_13 or k141_201_14 or (k141_201_13 and k141_201_14) | -
Pyrimidine oxygenase | H+ + NADH + O2 + Uracil => NAD+ + Ureidoacrylate peracid | cytosol | - | k141_207_128 or (k141_207_123 and k141_207_128) | -
Peroxyureidoacrylate hydrolase | H2O + Ureidoacrylate peracid => Carbamate + H+ + Peroxyaminoacrylate | cytosol | 3.5.1.110 | k141_207_124 | -
Carbamate deaminase | Carbamate + 2 H+ => CO2 + Ammonium | cytosol | 3.5.1.110, 4.2.1.104 | none (spontaneous) | -
Peroxyaminoacrylate reductase | NADH + Peroxyaminoacrylate => 3-Aminoacrylate + H2O + NAD+ | cytosol | - | k141_207_125 | -
3-aminoacrylate hydrolase | 3-Aminoacrylate + H2O + H+ => Malonate semialdehyde + Ammonium | cytosol | 3.5.1.- | k141_207_126 | -
Uracil phosphoribosyltransferase | 5-Phospho-alpha-D-ribose 1-diphosphate + Uracil => Diphosphate + UMP | cytosol | 2.4.2.9 | k141_140_41 | -
5'-nucleotidase (UMP) | H2O + UMP => Phosphate + Uridine | cytosol | 3.1.3.5 | k141_141_39 or k141_200_3 or k141_241_29 or k141_24_17 or k141_59_57 or k141_9_46 | -
Uridine kinase  ATPUridine | ATP + Uridine => ADP + H+ + UMP | cytosol | 2.7.1.213, 2.7.1.48 | k141_189_25 | -
UMP kinase | ATP + UMP <=> ADP + UDP | cytosol | 2.7.4.14, 2.7.4.22, 2.7.4.4 | k141_149_2 or k141_278_3 or k141_30_36 or (k141_149_2 and k141_30_36) | -
Uridine kinase (GTP:Uridine) | GTP + Uridine => GDP + H+ + UMP | cytosol | 2.7.1.48 | k141_189_25 | -
Insosine kinase | ATP + Inosine => ADP + H+ + IMP | cytosol | 2.7.1.73 | k141_243_3 | -
Ap4A synthetase | 2 ATP + H+ => P1,P4-Bis(5'-adenosyl) tetraphosphate + Diphosphate | cytosol | 2.7.7 | k141_48_71 or k141_94_35 | -
Ap4A hydrolase | P1,P4-Bis(5'-adenosyl) tetraphosphate + H2O => 2 ADP + 2 H+ | cytosol | 3.6.1.41 | k141_285_60 | -
ATP amine hydrolysis (spontaneous) | ATP + H2O + H+ => ITP + Ammonium | cytosol | 3.5.4.17, 3.5.4.18 | none (spontaneous) | -
Adentylate kinase (ITP) | AMP + ITP <=> ADP + IDP | cytosol | - | k141_243_6 | -
Nucleoside-triphosphatase (ITP) | H2O + ITP => H+ + IDP + Phosphate | cytosol | 3.6.1.5 | k141_141_17 or k141_48_40 | -
Nucleoside triphosphate pyrophosphorylase (itp) | H2O + ITP => H+ + IMP + Diphosphate | cytosol | 3.6.1.-, 3.6.1.8, 3.6.1.9 | k141_20_27 or k141_283_95 | -
Cytosine deaminase | Cytosine + H2O + H+ => Ammonium + Uracil | cytosol | 3.5.4.1 | k141_286_40 | -
Cytidylate kinase (CMP) | ATP + CMP <=> ADP + CDP | cytosol | 2.7.4.14, 2.7.4.25 | k141_149_2 or k141_278_3 | -
CDP phosphohydrolase | CDP + H2O => CMP + H+ + Phosphate | cytosol | 3.6.1.5, 3.6.1.6 | k141_287_49 | -
Nucleoside-diphosphate kinase (ATP:CDP) | ATP + CDP <=> ADP + CTP | cytosol | 2.7.4.6 | k141_140_65 or k141_213_20 or k141_243_6 | -
Nucleoside-triphosphatase (CTP) | CTP + H2O => CDP + H+ + Phosphate | cytosol | 3.6.1.15, 3.6.1.5 | k141_287_23 or k141_48_40 | -
Pyruvate kinase(4) | CDP + H+ + Phosphoenolpyruvate => CTP + Pyruvate | cytosol | 2.7.1.40 | k141_210_71 or k141_213_20 | -
Nucleoside triphosphate pyrophosphorylase (ctp) | CTP + H2O => CMP + H+ + Diphosphate | cytosol | 3.6.1.65, 3.6.1.8, 3.6.1.9 | k141_283_95 or k141_72_68 | -
Ribonucleoside triphosphate reductase  CTP | CTP + Reduced thioredoxin => DCTP + H2O + Oxidized thioredoxin | cytosol | 1.17.4.2 | k141_123_16 or k141_208_13 | -
DCTP deaminase | DCTP + H2O + H+ => DUTP + Ammonium | cytosol | 3.5.4.13 | k141_189_26 | -
DUTP diphosphatase | DUTP + H2O => DUMP + H+ + Diphosphate | cytosol | 3.6.1.-, 3.6.1.23, 3.6.1.9 | k141_110_66 or k141_283_95 or k141_287_26 | -
5'-nucleotidase (dUMP) | DUMP + H2O => Deoxyuridine + Phosphate | cytosol | 3.1.3.5, 3.1.3.89 | k141_110_104 or k141_141_39 or k141_24_17 or k141_36_3 or k141_59_57 | -
Deoxyuridine kinase (ATP:Deoxyuridine) | ATP + Deoxyuridine => ADP + DUMP + H+ | cytosol | 2.7.1.145, 2.7.1.21 | k141_43_1 | -
Thymidylate synthase | DUMP + 5,10-Methylenetetrahydrofolate => 7,8-Dihydrofolate + DTMP | cytosol | 2.1.1.45 | k141_283_47 | -
DTMP kinase | ATP + DTMP <=> ADP + DTDP | cytosol | 2.7.4.12, 2.7.4.13, 2.7.4.9 | k141_207_47 | -
Nucleoside-diphosphate kinase (ATP:dTDP) | ATP + DTDP <=> ADP + DTTP | cytosol | 2.7.4.6 | k141_140_65 or k141_243_6 | -
Nucleoside triphosphate pyrophosphorylase (dttp) | DTTP + H2O => DTMP + H+ + Diphosphate | cytosol | 3.6.1.19, 3.6.1.9 | k141_110_66 or k141_164_27 or k141_283_95 | -
5'-nucleotidase (dTMP) | DTMP + H2O => Phosphate + Thymidine | cytosol | 3.1.3.35, 3.1.3.5, 3.1.3.89 | k141_110_104 or k141_141_39 or k141_24_17 or k141_36_3 or k141_59_57 or k141_9_46 | -
Thymidine kinase (ATP:thymidine) | ATP + Thymidine => ADP + DTMP + H+ | cytosol | 2.7.1.145, 2.7.1.21 | k141_43_1 | -
RE2954 | DTDP + H+ + Phosphoenolpyruvate => DTTP + Pyruvate | cytosol | - | k141_210_71 | -
Uridylate kinase (dUMP) | ATP + DUMP <=> ADP + DUDP | cytosol | 2.7.4.13, 2.7.4.4, 2.7.4.9 | k141_149_2 or k141_207_47 or k141_30_36 | -
Nucleoside-diphosphate kinase (ATP:dUDP) | ATP + DUDP <=> ADP + DUTP | cytosol | 2.7.4.6 | k141_140_65 or k141_243_6 | -
Nucleoside-diphosphate kinase (ATP:dCDP) | ATP + DCDP <=> ADP + DCTP | cytosol | 2.7.4.6 | k141_140_65 or k141_243_6 | -
Nucleoside triphosphate pyrophosphorylase (dctp) | DCTP + H2O => DCMP + H+ + Diphosphate | cytosol | 3.6.1.12, 3.6.1.65, 3.6.1.9 | k141_110_66 or k141_283_95 or k141_72_68 | -
Cytidylate kinase (dCMP) | ATP + DCMP <=> ADP + DCDP | cytosol | 2.7.4.13, 2.7.4.14, 2.7.4.25 | k141_149_2 | -
5'-nucleotidase (dCMP) | DCMP + H2O => Deoxycytidine + Phosphate | cytosol | 3.1.3.5, 3.1.3.89 | k141_110_104 or k141_24_17 or k141_36_3 or k141_59_57 or k141_9_46 | -
Deoxycytidine deaminase | Deoxycytidine + H2O + H+ => Deoxyuridine + Ammonium | cytosol | 3.5.4.5 | k141_201_10 | -
Ribonucleoside-triphosphate reductase (CTP) (flavodoxin) | CTP + Flavodoxin (reduced) - obsolete => DCTP + Flavodoxin (oxidized) - obsolete + H2O | cytosol | - | (k141_208_13 and k141_241_38) or (k141_208_13 and k141_94_30) or (k141_208_13 and k141_208_14 and k141_241_38 and k141_9_26) or (k141_208_13 and k141_208_14 and k141_94_30 and k141_9_26) | -
Ribonucleoside-diphosphate reductase (CDP) | CDP + Reduced thioredoxin => DCDP + H2O + Oxidized thioredoxin | cytosol | 1.17.4.1 | k141_123_16 or k141_286_63 or (k141_110_47 and k141_110_48) or (k141_110_47 and k141_123_16) or (k141_110_47 and k141_238_16) or (k141_110_47 and k141_286_63) or (k141_251_20 and k141_251_21) or (k141_110_47 and k141_110_48 and k141_123_16) or (k141_110_47 and k141_110_48 and k141_286_63) or (k141_251_19 and k141_251_20 and k141_251_21) | -
Ribonucleoside-diphosphate reductase (CDP) (glutaredoxin) | CDP + Glutaredoxin (reduced) => DCDP + Glutaredoxin (oxidized) + H2O | cytosol | - | k141_213_41 or (k141_206_27 and k141_251_20 and k141_251_21) or (k141_207_82 and k141_251_20 and k141_251_21) or (k141_213_41 and k141_251_20 and k141_251_21) or (k141_251_20 and k141_251_21 and k141_287_53) | -
Diguanylate cyclase | 2 GTP => Cyclic diguanosine monophosphate + 2 Diphosphate | cytosol | - | k141_189_23 or k141_224_37 or k141_246_32 or k141_246_84 or k141_255_13 or k141_255_33 or k141_255_5 or k141_255_6 or k141_273_2 or k141_60_5 or k141_72_101 or k141_72_93 or k141_72_94 | -
GTP diphosphohydrolase | GTP + 2 H2O => GMP + 2 H+ + 2 Phosphate | cytosol | 3.6.1.5 | k141_287_15 | -
GTP amine hydrolysis (spontaneous) | GTP + H2O + H+ => Ammonium + XTP | cytosol | - | none (spontaneous) | -
Nucleoside triphosphate pyrophosphorylase (xtp) | H2O + XTP => H+ + Diphosphate + Xanthosine 5'-phosphate | cytosol | 3.6.1.-, 3.6.1.66 | k141_20_27 or k141_283_95 | -
Guanylate cyclase | GTP => 3',5'-Cyclic GMP + Diphosphate | cytosol | 4.6.1.1, 4.6.1.2 | k141_246_32 or k141_246_84 or k141_273_2 or k141_65_67 | -
3',5'-cyclic-nucleotide phosphodiesterase | 3',5'-Cyclic GMP + H2O => GMP + H+ | cytosol | 3.1.4.17, 3.1.4.35 | k141_168_21 or k141_189_23 or k141_217_1 or k141_246_32 | -
Linear diguanylate phosphodiesterase | 5-Phosphoguanylyl(3->5)guanosine + H2O => 2 GMP + H+ | cytosol | - | k141_246_32 | -
Nucleoside diphosphatase  GDP | GDP + H2O => GMP + H+ + Phosphate | cytosol | 3.6.1.42, 3.6.1.5, 3.6.1.6 | k141_207_10 or k141_287_49 | -
Nucleoside diphosphatase  UDP | H2O + UDP => H+ + Phosphate + UMP | cytosol | 3.1.3.2, 3.6.1.5, 3.6.1.6, 3.6.1.9 | k141_287_49 | -
Nucleoside-diphosphate kinase (ATP:GDP) | ATP + GDP <=> ADP + GTP | cytosol | 2.7.4.6 | k141_140_65 or k141_213_20 or k141_243_6 | -
Nucleoside-diphosphate kinase (ATP:UDP) | ATP + UDP <=> ADP + UTP | cytosol | 2.7.4.6 | k141_140_65 or k141_243_6 | -
Nucleoside triphosphate pyrophosphorylase (utp) | H2O + UTP => H+ + Diphosphate + UMP | cytosol | 3.6.1.8, 3.6.1.9 | k141_164_27 or k141_283_95 | -
Ribonucleoside triphosphate reductase  UTP | Reduced thioredoxin + UTP => DUTP + H2O + Oxidized thioredoxin | cytosol | 1.17.4.2 | k141_123_16 or k141_208_13 | -
Ribonucleoside-triphosphate reductase (UTP) (flavodoxin) | Flavodoxin (reduced) - obsolete + UTP => DUTP + Flavodoxin (oxidized) - obsolete + H2O | cytosol | - | (k141_208_13 and k141_241_38) or (k141_208_13 and k141_94_30) or (k141_208_13 and k141_208_14 and k141_241_38 and k141_9_26) or (k141_208_13 and k141_208_14 and k141_94_30 and k141_9_26) | -
Nicotinate-nucleotide adenylyltransferase | ATP + H+ + Nicotinate D-ribonucleotide <=> Deamino-NAD+ + Diphosphate | cytosol | 2.7.7.1, 2.7.7.18 | k141_241_10 | -
5'-nucleotidase (XMP) | H2O + Xanthosine 5'-phosphate => Phosphate + Xanthosine | periplasm | 3.1.3.5 | k141_200_3 or k141_68_17 | -
5'-nucleotidase (IMP) | H2O + IMP => Inosine + Phosphate | periplasm | 3.1.3.5, 3.1.3.99 | k141_200_3 or k141_68_17 | -
5'-nucleotidase (dIMP) (periplasm) | DIMP C10H12N4O7P + H2O => Deoxyinosine + Phosphate | periplasm | - | k141_200_3 or k141_68_17 | -
5'-nucleotidase (dUMP) | DUMP + H2O => Deoxyuridine + Phosphate | periplasm | 3.1.3.5, 3.1.3.89 | k141_200_3 or k141_68_17 | -
5'-nucleotidase (UMP) | H2O + UMP => Phosphate + Uridine | periplasm | 3.1.3.5 | k141_200_3 or k141_224_35 or k141_68_17 | -
5'-nucleotidase (dCMP) | DCMP + H2O => Deoxycytidine + Phosphate | periplasm | 3.1.3.5, 3.1.3.89 | k141_200_3 or k141_68_17 | -
5'-nucleotidase (CMP) | CMP + H2O => Cytidine + Phosphate | cytosol | 3.1.3.5, 3.1.3.91 | k141_200_3 or k141_241_29 or k141_24_17 or k141_59_57 or k141_9_46 | -
Cytidine deaminase | Cytidine + H2O + H+ => Ammonium + Uridine | cytosol | 3.5.4.5 | k141_201_10 | -
ATP:cytidine 5'-phosphotransferase | ATP + Cytidine => ADP + CMP + H+ | cytosol | 2.7.1.213, 2.7.1.48 | k141_189_25 | -
Cytidine kinase (GTP) | Cytidine + GTP => CMP + GDP + H+ | cytosol | 2.7.1.213, 2.7.1.48 | k141_189_25 | -
5'-nucleotidase (CMP) | CMP + H2O => Cytidine + Phosphate | periplasm | 3.1.3.5, 3.1.3.91 | k141_200_3 or k141_224_35 or k141_68_17 | -
5'-nucleotidase (dTMP) | DTMP + H2O => Phosphate + Thymidine | periplasm | 3.1.3.35, 3.1.3.5, 3.1.3.89 | k141_200_3 or k141_68_17 | -
5'-nucleotidase (dAMP) | DAMP + H2O => Deoxyadenosine + Phosphate | periplasm | 3.1.3.5, 3.1.3.89 | k141_200_3 or k141_68_17 | -
5'-nucleotidase (AMP) | AMP + H2O => Adenosine + Phosphate | cytosol | 3.1.3.5 | k141_200_3 or k141_211_56 or k141_241_29 or k141_24_17 or k141_36_3 or k141_59_57 or k141_9_46 | -
Adenosine deaminase | Adenosine + H2O + H+ => Inosine + Ammonium | cytosol | 3.5.4.4 | k141_213_74 or k141_286_40 | -
Adenosine kinase | Adenosine + ATP => ADP + AMP + H+ | cytosol | 2.7.1.20, 2.7.1.74 | k141_243_6 or k141_72_80 | -
5'-nucleotidase (AMP) | AMP + H2O => Adenosine + Phosphate | periplasm | 3.1.3.5 | k141_200_3 or k141_224_35 or k141_68_17 | -
5'-nucleotidase (dGMP) | DGMP + H2O => Deoxyguanosine + Phosphate | periplasm | 3.1.3.5, 3.1.3.89 | k141_200_3 or k141_68_17 | -
5'-nucleotidase (GMP) | GMP + H2O => Guanosine + Phosphate | periplasm | 3.1.3.5 | k141_200_3 or k141_224_35 or k141_68_17 | -
Nucleoside-triphosphatase (GTP) | GTP + H2O => GDP + H+ + Phosphate | cytosol | 3.6.1.15, 3.6.1.5, 3.6.5.1, 3.6.5.2, 3.6.5.3, 3.6.5.4, 3.6.5.5, 3.6.5.6 | k141_166_6 or k141_197_16 or k141_211_2 or k141_216_10 or k141_48_31 or k141_48_40 or k141_59_34 or k141_94_6 or (k141_20_27 and k141_211_2 and k141_22_4) | -
Nucleoside-triphosphatase (GTP) (periplasm) | GTP + H2O => GDP + H+ + Phosphate | periplasm | 3.6.1.15, 3.6.1.5, 3.6.5.1, 3.6.5.2, 3.6.5.3, 3.6.5.4, 3.6.5.5, 3.6.5.6 | k141_207_146 | -
Nucleoside triphosphate pyrophosphorylase (gtp) | GTP + H2O => GMP + H+ + Diphosphate | cytosol | 3.6.1.-, 3.6.1.8, 3.6.1.9 | k141_283_95 or k141_285_13 or (k141_251_20 and k141_251_21) | -
Nucleoside triphosphate pyrophosphorylase (atp) | ATP + H2O => AMP + H+ + Diphosphate | cytosol | 3.6.1.8, 3.6.1.9 | k141_283_95 or k141_51_4 | -
Nucleoside triphosphate tripolyhydrolase | GTP + H2O => Guanosine + Inorganic triphosphate | cytosol | - | k141_30_27 | -
Pyruvate kinase(2) | H+ + Phosphoenolpyruvate + UDP => Pyruvate + UTP | cytosol | 2.7.1.40 | k141_210_71 or k141_213_20 | -
Pyruvate kinase(3) | GDP + H+ + Phosphoenolpyruvate => GTP + Pyruvate | cytosol | 2.7.1.40 | k141_210_71 or k141_213_20 | -
Ribonucleoside-diphosphate reductase (ADP) | ADP + Reduced thioredoxin => DADP + H2O + Oxidized thioredoxin | cytosol | 1.17.4.1 | k141_123_16 or k141_286_63 or (k141_110_47 and k141_110_48) or (k141_110_47 and k141_123_16) or (k141_110_47 and k141_238_16) or (k141_110_47 and k141_286_63) or (k141_251_20 and k141_251_21) or (k141_110_47 and k141_110_48 and k141_123_16) or (k141_110_47 and k141_110_48 and k141_286_63) or (k141_251_19 and k141_251_20 and k141_251_21) | -
Deoxyadenylate kinase | ATP + DAMP <=> ADP + DADP | cytosol | 2.7.4.11, 2.7.4.13, 2.7.4.3 | k141_243_6 | -
Nucleoside-diphosphate kinase (ATP:dADP) | ATP + DADP <=> ADP + DATP | cytosol | 2.7.4.6 | k141_140_65 or k141_243_6 | -
DATP amine hydrolysis (spontaneous) | DATP + H2O + H+ => DITP(4-) + Ammonium | cytosol | - | none (spontaneous) | -
Nucleoside-triphosphatase (dITP) | DITP(4-) + H2O => DIDP; 2'-deoxyinosine-5'-diphosphate(3-) + H+ + Phosphate | cytosol | - | k141_141_17 or k141_20_27 | -
Nucleoside triphosphate pyrophosphorylase (ditp) | DITP(4-) + H2O => DIMP C10H12N4O7P + H+ + Diphosphate | cytosol | 3.6.1.-, 3.6.1.66 | k141_20_27 or k141_283_95 | -
5'-nucleotidase (dIMP) | DIMP C10H12N4O7P + H2O => Deoxyinosine + Phosphate | cytosol | - | k141_110_104 or k141_211_56 or k141_36_3 or k141_59_57 | -
Nucleoside triphosphate pyrophosphorylase (datp) | DATP + H2O => DAMP + H+ + Diphosphate | cytosol | 3.6.1.19, 3.6.1.9 | k141_210_60 or k141_283_95 | -
5'-nucleotidase (dAMP) | DAMP + H2O => Deoxyadenosine + Phosphate | cytosol | 3.1.3.5, 3.1.3.89 | k141_110_104 or k141_24_17 or k141_36_3 or k141_59_57 or k141_9_46 | -
Deoxyadenosine deaminase | Deoxyadenosine + H2O + H+ => Deoxyinosine + Ammonium | cytosol | 3.5.4.4 | k141_213_74 or k141_286_40 | -
Ribonucleoside-diphosphate reductase (ADP) (glutaredoxin) | ADP + Glutaredoxin (reduced) => DADP + Glutaredoxin (oxidized) + H2O | cytosol | - | k141_213_41 or (k141_206_27 and k141_251_20 and k141_251_21) or (k141_207_82 and k141_251_20 and k141_251_21) or (k141_213_41 and k141_251_20 and k141_251_21) or (k141_251_20 and k141_251_21 and k141_287_53) | -
Ribonucleoside-diphosphate reductase (GDP) | GDP + Reduced thioredoxin => DGDP + H2O + Oxidized thioredoxin | cytosol | 1.17.4.1 | k141_123_16 or k141_286_63 or (k141_110_47 and k141_110_48) or (k141_110_47 and k141_123_16) or (k141_110_47 and k141_238_16) or (k141_110_47 and k141_286_63) or (k141_251_20 and k141_251_21) or (k141_110_47 and k141_110_48 and k141_123_16) or (k141_110_47 and k141_110_48 and k141_286_63) or (k141_251_19 and k141_251_20 and k141_251_21) | -
Deoxyguanylate kinase (dGMP:ATP) | ATP + DGMP <=> ADP + DGDP | cytosol | 2.7.4.12, 2.7.4.13, 2.7.4.8 | k141_287_17 | -
Nucleoside-diphosphate kinase (ATP:dGDP) | ATP + DGDP <=> ADP + DGTP | cytosol | 2.7.4.6 | k141_140_65 or k141_243_6 | -
Nucleoside triphosphate pyrophosphorylase (dgtp) | DGTP + H2O => DGMP + H+ + Diphosphate | cytosol | 3.6.1.-, 3.6.1.19, 3.6.1.9 | k141_283_95 or k141_285_13 | -
5'-nucleotidase (dGMP) | DGMP + H2O => Deoxyguanosine + Phosphate | cytosol | 3.1.3.5, 3.1.3.89 | k141_110_104 or k141_211_56 or k141_24_17 or k141_36_3 or k141_59_57 or k141_9_46 | -
Nucleoside triphosphate tripolyhydrolase | DGTP + H2O => Deoxyguanosine + Inorganic triphosphate | cytosol | 3.1.5.1 | k141_30_27 | -
Ribonucleoside-diphosphate reductase (GDP) (glutaredoxin) | GDP + Glutaredoxin (reduced) => DGDP + Glutaredoxin (oxidized) + H2O | cytosol | - | k141_213_41 or (k141_206_27 and k141_251_20 and k141_251_21) or (k141_207_82 and k141_251_20 and k141_251_21) or (k141_213_41 and k141_251_20 and k141_251_21) or (k141_251_20 and k141_251_21 and k141_287_53) | -
Ribonucleoside-diphosphate reductase (UDP) | Reduced thioredoxin + UDP => DUDP + H2O + Oxidized thioredoxin | cytosol | 1.17.4.1 | k141_123_16 or k141_283_95 or k141_286_63 or (k141_110_47 and k141_110_48) or (k141_110_47 and k141_123_16) or (k141_110_47 and k141_238_16) or (k141_110_47 and k141_286_63) or (k141_251_20 and k141_251_21) or (k141_110_47 and k141_110_48 and k141_123_16) or (k141_110_47 and k141_110_48 and k141_286_63) or (k141_251_19 and k141_251_20 and k141_251_21) | -
Ribonucleoside-diphosphate reductase (UDP) (glutaredoxin) | Glutaredoxin (reduced) + UDP => DUDP + Glutaredoxin (oxidized) + H2O | cytosol | - | k141_213_41 or (k141_206_27 and k141_251_20 and k141_251_21) or (k141_207_82 and k141_251_20 and k141_251_21) or (k141_213_41 and k141_251_20 and k141_251_21) or (k141_251_20 and k141_251_21 and k141_287_53) | -
Ribonucleoside triphosphate reductase  ATP | ATP + Reduced thioredoxin => DATP + H2O + Oxidized thioredoxin | cytosol | 1.17.4.2 | k141_123_16 or k141_208_13 | -
Ribonucleoside-triphosphate reductase (ATP) (flavodoxin) | ATP + Flavodoxin (reduced) - obsolete => DATP + Flavodoxin (oxidized) - obsolete + H2O | cytosol | - | (k141_208_13 and k141_241_38) or (k141_208_13 and k141_94_30) or (k141_208_13 and k141_208_14 and k141_241_38 and k141_9_26) or (k141_208_13 and k141_208_14 and k141_94_30 and k141_9_26) | -
Ribonucleoside triphosphate reductase  GTP | GTP + Reduced thioredoxin => DGTP + H2O + Oxidized thioredoxin | cytosol | 1.17.4.2 | k141_123_16 or k141_208_13 | -
Ribonucleoside-triphosphate reductase (GTP) (flavodoxin) | Flavodoxin (reduced) - obsolete + GTP => DGTP + Flavodoxin (oxidized) - obsolete + H2O | cytosol | - | (k141_208_13 and k141_241_38) or (k141_208_13 and k141_94_30) or (k141_208_13 and k141_208_14 and k141_241_38 and k141_9_26) or (k141_208_13 and k141_208_14 and k141_94_30 and k141_9_26) | -

Genes: k141_24_17, k141_207_126, k141_224_35, k141_59_57, k141_213_74, k141_286_40, k141_142_20, k141_243_6, k141_123_39, k141_142_24, k141_72_80, k141_243_11, k141_278_12, k141_78_25, k141_285_60, k141_48_71, k141_94_35, k141_287_49, k141_201_10, k141_189_25, k141_149_2, k141_278_3, k141_189_26, k141_287_17, k141_189_23, k141_224_37, k141_246_32, k141_246_84, k141_255_13, k141_255_33, k141_255_5, k141_255_6, k141_273_2, k141_60_5, k141_72_101, k141_72_93, k141_72_94, k141_207_47, k141_201_13, k141_201_14, k141_43_1, k141_123_72, k141_141_28, k141_141_30, k141_282_4, k141_110_66, k141_283_95, k141_287_26, k141_243_3, k141_287_15, k141_65_67, k141_272_23, k141_226_5, k141_226_6, k141_226_7, k141_201_30, k141_241_15, k141_285_81, k141_207_10, k141_140_65, k141_213_20, k141_241_10, k141_110_104, k141_141_39, k141_36_3, k141_200_3, k141_9_46, k141_68_17, k141_211_56, k141_241_29, k141_141_17, k141_48_40, k141_20_27, k141_166_6, k141_197_16, k141_211_2, k141_216_10, k141_48_31, k141_59_34, k141_94_6, k141_22_4, k141_207_146, k141_287_23, k141_285_13, k141_251_20, k141_251_21, k141_72_68, k141_210_60, k141_51_4, k141_164_27, k141_30_27, k141_168_21, k141_53_44, k141_217_1, k141_207_125, k141_210_71, k141_207_128, k141_207_123, k141_123_16, k141_286_63, k141_110_47, k141_110_48, k141_238_16, k141_251_19, k141_213_41, k141_206_27, k141_207_82, k141_287_53, k141_208_13, k141_241_38, k141_94_30, k141_208_14, k141_9_26, k141_283_47, k141_30_36, k141_140_41, k141_207_124

Subsystem: Nucleotide Salvage Pathway